iMS837_modified (MSBIDynamics/SE7942_beta_hydroxyaspartate_GEM): Threonine and Lysine Metabolism
Organism: Synechococcus elongatus PCC 7942 = FACHB-805
6 reactions and 7 genes.
The model file names no subsystems; reactions are grouped by the subsystem or pathway that their identifiers have in BiGG, VMH, KEGG or MetaCyc, so a group may be only a fragment of its pathway.

reaction | equation | compartment | EC | gene rule | PMID
Homoserine kinase | ATP + L-Homoserine → ADP + H+ + O-Phospho-L-homoserine | cytosol | 2.7.1.39 | Synpcc7942_1440 | -
Threonine synthase | H2O + O-Phospho-L-homoserine → Orthophosphate + L-Threonine | cytosol | 4.2.3.1 | Synpcc7942_2612 or Synpcc7942_1782 | -
Aspartate kinase | L-Aspartate + ATP → 4-Phospho-L-aspartate + ADP | cytosol | 2.7.2.4 | Synpcc7942_1001 | -
Aspartate-semialdehyde dehydrogenase | 4-Phospho-L-aspartate + H+ + NADPH → L-Aspartate 4-semialdehyde + NADP+ + Orthophosphate | cytosol | 1.2.1.11 | Synpcc7942_1848 | -
Diaminopimelate epimerase | LL-2,6-Diaminoheptanedioate ⇌ meso-2,6-Diaminoheptanedioate | cytosol | 5.1.1.7 | Synpcc7942_1927 | -
Diaminopimelate decarboxylase | meso-2,6-Diaminoheptanedioate + H+ → CO2 + L-Lysine | cytosol | 4.1.1.20 | Synpcc7942_0262 | -

Genes: Synpcc7942_2612, Synpcc7942_1782, Synpcc7942_0262, Synpcc7942_1848, Synpcc7942_1440, Synpcc7942_1001, Synpcc7942_1927